Cysteine Metabolism in an organism or community that the file does not name
Subsystem of CS_bin_14_pep (JianfengLiu1/Biohydrogen_GEMs_iMeta), a genome-scale metabolic model of an organism or community that the file does not name. It holds 3 reactions and 2 genes.
The model file names no subsystems; reactions are grouped by the subsystem or pathway that their identifiers have in BiGG, VMH, KEGG or MetaCyc, so a group may be only a fragment of its pathway.

1. Alanyl aminopeptidase (cys-gly) (AMPTASECG), EC 3.4.11.1, 3.4.11.2, 3.4.11.23, 3.4.13.-, 3.4.13.18
   Cys Gly + H2O → L-Cysteine + Glycine  (cytosol)
   Genes: CS_bin_14_GM001218
   Rhea 28783, 28784; KEGG R00899; MetaNetX MNXR95828

2. Phosphoadenylyl-sulfate reductase (thioredoxin) (PAPSR), EC 1.8.4.8
   3'-Phosphoadenylyl sulfate + Reduced thioredoxin → 2 H+ + Adenosine 3',5'-bisphosphate + Sulfite + Oxidized thioredoxin  (cytosol)
   Genes: CS_bin_14_GM000226
   KEGG R02021; MetaNetX MNXR102376

3. S-sulfo-L-cysteine sulfite lyase (SCYSSL)
   2 Reduced glutathione + S-Sulfo-L-cysteine → L-Cysteine + Oxidized glutathione + H+ + Sulfite  (cytosol)
   MetaNetX MNXR104299